KBase model GCF_000015665.1: Histidine metabolism
Organism: Prochlorococcus marinus str. MIT 9515
11 reactions and 11 genes.
The model file names no subsystems; reactions are grouped by the subsystem or pathway that their identifiers have in BiGG, VMH, KEGG or MetaCyc, so a group may be only a fragment of its pathway.

- 2-Oxoglutarate + L-histidinol-phosphate <=> L-Glutamate + imidazole acetol-phosphate in the cytosol. 5-Amino-2-oxopentanoate:2-oxoglutarate aminotransferase (EC 2.6.1.9), encoded by P9515_RS01050. KEGG R03243.
- ATP + PRPP => PPi + H+ + Phosphoribosyl-ATP in the cytosol. 1-(5-phospho-D-ribosyl)-ATP:diphosphate phospho-alpha-D-ribosyl-transferase (EC 2.4.2.17), encoded by hisG or P9515_RS04785. KEGG R01071.
- H2O + Phosphoribosyl-ATP => PPi + 2 H+ + Phosphoribosyl-AMP in the cytosol. Phosphoribosyl-ATP pyrophosphohydrolase (EC 3.6.1.31), encoded by hisIE. KEGG R04035.
- H2O + Phosphoribosyl-AMP <=> phosphoribosylformiminoaicar-phosphate in the cytosol. 1-(5-phospho-D-ribosyl)-AMP 1,6-hydrolase (EC 3.5.4.19), encoded by hisIE. KEGG R04037.
- H+ + phosphoribosylformiminoaicar-phosphate <=> phosphoribulosylformimino-AICAR-phosphate in the cytosol. N-(5'-Phospho-D-ribosylformimino)-5-amino-1- (5''-phospho-D-ribosyl)-4-imidazolecarboxamide ketol-isomerase (EC 5.3.1.16), encoded by hisA. KEGG R04640.
- L-Glutamine + phosphoribulosylformimino-AICAR-phosphate => L-Glutamate + 2 H+ + D-erythro-imidazol-glycerol-phosphate + AICAR in the cytosol. Imidazole-glycerol-3-phosphate synthase (EC 2.4.2.-, 4.1.3.-, 4.3.2.10), encoded by hisF and hisH. KEGG R04558.
- D-erythro-imidazol-glycerol-phosphate => H2O + imidazole acetol-phosphate in the cytosol. D-erythro-1-(Imidazol-4-yl)glycerol 3-phosphate hydro-lyase (EC 4.2.1.19), encoded by hisB. KEGG R03457.
- H2O + L-histidinol-phosphate => Phosphate + L-Histidinol in the cytosol. L-Histidinol-phosphate phosphohydrolase (EC 3.1.3.15), encoded by P9515_RS00525. KEGG R03013.
- NAD + L-Histidinol <=> NADH + H+ + L-Histidinal in the cytosol. L-Histidinol:NAD+ oxidoreductase (EC 1.1.1.23), encoded by hisD. KEGG R03012.
- H2O + NAD + L-Histidinal => NADH + 2 H+ + L-Histidine in the cytosol. L-Histidinal:NAD+ oxidoreductase (EC 1.1.1.23), encoded by hisD. KEGG R01163.
- H2O + NAD + Imidazole acetaldehyde => NADH + 2 H+ + 4-Imidazoleacetate in the cytosol. Imidazole acetaldehyde:NAD+ oxidoreductase (EC 1.2.1.3), encoded by P9515_RS01835. KEGG R04065.

Genes: P9515_RS01050, hisG, P9515_RS04785, P9515_RS00525, hisD, hisIE, hisA, hisF, hisH, P9515_RS01835, hisB